Pathway: Pyruvate metabolism - Alteromonas sp. B31-7
KEGG pathway altb00620
Organism: Alteromonas sp. B31-7 (Prokaryotes > Bacteria > other Gammaproteobacteria > Alteromonas)
Projected from a reference pathway through KEGG orthologs, so not all of it need apply to this organism.
Only part of this genome's gene assignments is listed here.
Class: Metabolism > Carbohydrate metabolism

Pyruvate oxidation, pyruvate => acetyl-CoA (module M00307, complete in this genome)
Step 1: Pyruvate + Thiamin diphosphate => 2-(alpha-Hydroxyethyl)thiamine diphosphate. Pyruvate + Thiamin diphosphate <=> 2-(alpha-Hydroxyethyl)thiamine diphosphate + CO2 (R00014, EC 1.2.4.1). Catalysed by pyruvate dehydrogenase E1 component: aceE (IUA53_04995).
Step 2: 2-(alpha-Hydroxyethyl)thiamine diphosphate + Enzyme N6-(lipoyl)lysine <=> [Dihydrolipoyllysine-residue acetyltransferase] S-acetyldihydrolipoyllysine + Thiamin diphosphate (R03270, EC 1.2.4.1). Catalysed by pyruvate dehydrogenase E1 component: aceE.
Step 3: [Dihydrolipoyllysine-residue acetyltransferase] S-acetyldihydrolipoyllysine <=> Acetyl-CoA + Enzyme N6-(dihydrolipoyl)lysine. Acetyl-CoA + Enzyme N6-(dihydrolipoyl)lysine <=> CoA + [Dihydrolipoyllysine-residue acetyltransferase] S-acetyldihydrolipoyllysine (R02569, EC 2.3.1.12). Catalysed by pyruvate dehydrogenase E2 component (dihydrolipoyllysine-residue acetyltransferase): aceF (IUA53_05000).
Alternative to steps 1-3: Pyruvate => Acetyl-CoA. Pyruvate + CoA + NAD+ <=> Acetyl-CoA + CO2 + NADH + H+ (R00209, EC 1.2.1.104). Catalysed by pyruvate dehydrogenase E1 component: aceE; dihydrolipoyl dehydrogenase: lpdA (IUA53_05005); pyruvate dehydrogenase E2 component (dihydrolipoyllysine-residue acetyltransferase): aceF.
Step 4: Enzyme N6-(dihydrolipoyl)lysine <=> Enzyme N6-(lipoyl)lysine. Enzyme N6-(dihydrolipoyl)lysine + NAD+ <=> Enzyme N6-(lipoyl)lysine + NADH + H+ (R07618, EC 1.8.1.4). Catalysed by dihydrolipoyl dehydrogenase: lpdA.

Phosphate acetyltransferase-acetate kinase pathway, acetyl-CoA => acetate (module M00579, complete in this genome)
Step 1: Acetyl-CoA <=> Acetyl phosphate. Acetyl-CoA + Orthophosphate <=> CoA + Acetyl phosphate (R00230, EC 2.3.1.8). Catalysed by phosphate acetyltransferase: pta (IUA53_12005).
Step 2: Acetyl phosphate <=> Acetate. ATP + Acetate <=> ADP + Acetyl phosphate (R00315, EC 2.7.2.1). Catalysed by acetate kinase: IUA53_12010.

CAM (Crassulacean acid metabolism), dark (module M00168, complete in this genome)
Step 1: Phosphoenolpyruvate + CO2 => Oxaloacetate. Orthophosphate + Oxaloacetate <=> H2O + Phosphoenolpyruvate + CO2 (R00345, EC 4.1.1.31). Catalysed by phosphoenolpyruvate carboxylase: ppc (IUA53_03005).
Step 2: Oxaloacetate <=> (S)-Malate. (S)-Malate + NAD+ <=> Oxaloacetate + NADH + H+ (R00342, EC 1.1.1.37). Catalysed by malate dehydrogenase: mdh (IUA53_02990).

Further reactions
Phosphoenolpyruvate => Pyruvate. ATP + Pyruvate <=> ADP + Phosphoenolpyruvate (R00200, EC 2.7.1.40). Catalysed by pyruvate kinase: pyk (IUA53_07650).
Acetate <=> Acetyl adenylate. ATP + Acetate <=> Diphosphate + Acetyl adenylate (R00316, EC 6.2.1.1). Catalysed by acetyl-CoA synthetase: acs (IUA53_02870).
Acetyl adenylate <=> Acetyl-CoA. Acetyl adenylate + CoA <=> AMP + Acetyl-CoA (R00236, EC 6.2.1.1). Catalysed by acetyl-CoA synthetase: acs.
Acetyl-CoA => Acetoacetyl-CoA. 2 Acetyl-CoA <=> CoA + Acetoacetyl-CoA (R00238, EC 2.3.1.9). Catalysed by acetyl-CoA C-acetyltransferase: IUA53_11150.
Acetyl-CoA => Malonyl-CoA. ATP + Acetyl-CoA + HCO3- <=> ADP + Orthophosphate + Malonyl-CoA (R00742, EC 6.4.1.2). Catalysed by acetyl-CoA carboxylase, biotin carboxylase subunit: accC (IUA53_19370).
Acetyl-CoA => alpha-Isopropylmalate. alpha-Isopropylmalate + CoA <=> Acetyl-CoA + 3-Methyl-2-oxobutanoic acid + H2O (R01213, EC 2.3.3.13). Catalysed by 2-isopropylmalate synthase: leuA (IUA53_15620).
Oxaloacetate <=> Phosphoenolpyruvate. ATP + Oxaloacetate <=> ADP + Phosphoenolpyruvate + CO2 (R00341, EC 4.1.1.49). Catalysed by phosphoenolpyruvate carboxykinase (ATP): IUA53_19495.
Phosphoenolpyruvate => Pyruvate. Nucleoside triphosphate + Pyruvate <=> NDP + Phosphoenolpyruvate (R02320, EC 2.7.1.40). Catalysed by pyruvate kinase: pyk.
Oxaloacetate => Pyruvate. Oxaloacetate + 2 Sodium cation <=> Pyruvate + CO2 + 2 Sodium cation (R12212, EC 7.2.4.2). Catalysed by oxaloacetate decarboxylase (Na+ extruding) subunit alpha: oadA (IUA53_14625).
(R)-S-Lactoylglutathione <=> Methylglyoxal. (R)-S-Lactoylglutathione <=> Glutathione + Methylglyoxal (R02530, EC 4.4.1.5). Catalysed by lactoylglutathione lyase: gloA (IUA53_05665), gloA (IUA53_13345).

Modules complete in this genome
Phosphate acetyltransferase-acetate kinase pathway, acetyl-CoA => acetate (M00579)
CAM (Crassulacean acid metabolism), dark (M00168)
Pyruvate oxidation, pyruvate => acetyl-CoA (M00307)
